Ubiquinone and other terpenoid-quinone biosynthesis - Helicobacter pylori Shi169
KEGG pathway hhq00130
Organism: Helicobacter pylori Shi169 (Prokaryotes > Bacteria > Campylobacterota > Helicobacter)
Derived from the reference map by orthology, which does not show that the pathway is active here.
Only part of this genome's gene assignments is listed here.
Class: Metabolism > Metabolism of cofactors and vitamins

Menaquinone biosynthesis, modified futalosine pathway (module M00931, complete in this genome):
Step 1: Chorismate => 3-[(1-Carboxyvinyl)oxy]benzoate. Chorismate <=> 3-[(1-Carboxyvinyl)oxy]benzoate + H2O (R10666, EC 4.2.1.151). Catalysed by chorismate dehydratase: HPSH169_03990.
Step 2: 3-[(1-Carboxyvinyl)oxy]benzoate => 6-Amino-6-deoxyfutalosine. S-Adenosyl-L-methionine + 3-[(1-Carboxyvinyl)oxy]benzoate + H2O <=> 6-Amino-6-deoxyfutalosine + L-Methionine + HCO3- (R10667, EC 2.5.1.120). Catalysed by aminodeoxyfutalosine synthase: HPSH169_03355.
Step 3: 6-Amino-6-deoxyfutalosine => Dehypoxanthine futalosine. 6-Amino-6-deoxyfutalosine + H2O <=> Dehypoxanthine futalosine + Adenine (R10668, EC 3.2.2.30). Catalysed by adenosylhomocysteine/aminodeoxyfutalosine nucleosidase: HPSH169_00425.
Step 4: Dehypoxanthine futalosine => Cyclic dehypoxanthine futalosine. Dehypoxanthine futalosine + S-Adenosyl-L-methionine <=> Cyclic dehypoxanthine futalosine + 5'-Deoxyadenosine + L-Methionine (R08588, EC 1.21.98.1). Catalysed by cyclic dehypoxanthinyl futalosine synthase: HPSH169_03365.
Step 5: Cyclic dehypoxanthine futalosine => 1,4-Dihydroxy-6-naphthoate. Cyclic dehypoxanthine futalosine <=> 1,4-Dihydroxy-6-naphthoate + Glycerone (R08589, EC 4.1.99.29). Catalysed by 5,8-dihydroxy-2-naphthoate synthase: HPSH169_00740.

Further reactions:
  4-Hydroxybenzoate + all-trans-Polyprenyl diphosphate => 4-Hydroxy-3-polyprenylbenzoate. all-trans-Polyprenyl diphosphate + 4-Hydroxybenzoate <=> 4-Hydroxy-3-polyprenylbenzoate + Diphosphate (R05000, EC 2.5.1.39). Catalysed by 4-hydroxybenzoate polyprenyltransferase: ubiA (HPSH169_06765).
  2-Methoxy-6-all-trans-polyprenyl-1,4-benzoquinol => 5-Methoxy-2-methyl-3-(all-trans-polyprenyl)benzene-1,4-diol. S-Adenosyl-L-methionine + 2-Methoxy-6-all-trans-polyprenyl-1,4-benzoquinol <=> S-Adenosyl-L-homocysteine + 5-Methoxy-2-methyl-3-(all-trans-polyprenyl)benzene-1,4-diol (R09737, EC 2.1.1.201). Catalysed by demethylmenaquinone methyltransferase / 2-methoxy-6-polyprenyl-1,4-benzoquinol methylase: ubiE (HPSH169_07305).
  Demethylmenaquinol => Menaquinol. Demethylmenaquinol + S-Adenosyl-L-methionine <=> Menaquinol + S-Adenosyl-L-homocysteine (R09736, EC 2.1.1.163). Catalysed by demethylmenaquinone methyltransferase / 2-methoxy-6-polyprenyl-1,4-benzoquinol methylase: ubiE.
  4-Hydroxy-3-polyprenylbenzoate => 2-Polyprenylphenol. 2-Polyprenylphenol + CO2 <=> 4-Hydroxy-3-polyprenylbenzoate (R04985, EC 4.1.1.98). Catalysed by 4-hydroxy-3-polyprenylbenzoate decarboxylase: HPSH169_05215; flavin prenyltransferase: HPSH169_07270.
  6-Amino-6-deoxyfutalosine => Futalosine. 6-Amino-6-deoxyfutalosine + H2O <=> Futalosine + Ammonia (R10695, EC 3.5.4.40). Catalysed by aminodeoxyfutalosine deaminase: HPSH169_01520.
  2-Polyprenyl-6-methoxy-1,4-benzoquinone + S-Adenosyl-L-methionine <=> 2-Polyprenyl-3-methyl-6-methoxy-1,4-benzoquinone + S-Adenosyl-L-homocysteine (R08774). Catalysed by demethylmenaquinone methyltransferase / 2-methoxy-6-polyprenyl-1,4-benzoquinol methylase: ubiE.

Modules complete in this genome:
  Menaquinone biosynthesis, modified futalosine pathway (M00931)
